# Pinene, camphor and geraniol degradation - Janthinobacterium sp. 1_2014MBL_MicDiv
KEGG pathway jaz00907
Organism: Janthinobacterium sp. 1_2014MBL_MicDiv (Prokaryotes > Bacteria > Betaproteobacteria > Janthinobacterium)
The steps and any description are KEGG's general ones. This genome's genes are matched to them by orthology.
Class: Metabolism > Metabolism of terpenoids and polyketides

Reactions:
- 3-Hydroxy-3-(4-methylpent-3-en-1-yl)glutaryl-CoA => 7-Methyl-3-oxo-6-octenoyl-CoA. 3-Hydroxy-3-(4-methylpent-3-en-1-yl)glutaryl-CoA <=> 7-Methyl-3-oxo-6-octenoyl-CoA + Acetate (R08090, EC 4.1.3.4). Catalysed by hydroxymethylglutaryl-CoA lyase: YQ44_27025.
- 7-Methyl-3-oxo-6-octenoyl-CoA => 5-Methylhex-4-enoyl-CoA. 7-Methyl-3-oxo-6-octenoyl-CoA + CoA <=> 5-Methylhex-4-enoyl-CoA + Acetyl-CoA (R08091, EC 2.3.1.16). Catalysed by acetyl-CoA acyltransferase: YQ44_24375.
- 5-Methyl-3-oxo-4-hexenoyl-CoA => 3-Methylcrotonyl-CoA. 5-Methyl-3-oxo-4-hexenoyl-CoA + CoA <=> 3-Methylcrotonyl-CoA + Acetyl-CoA (R08095, EC 2.3.1.16). Catalysed by acetyl-CoA acyltransferase: YQ44_24375.
